One subsystem of Path2Models BMID000000141909, a genome-scale metabolic model of Psychromonas ingrahamii (strain 37): 1 reaction.
The model assigns no subsystems; reactions are grouped by the KEGG pathway of their KEGG reaction, so a group may be only a fragment of its pathway. Arrows are two-way because the pipeline did not curate directions.

- glycocholate + H2O ⇌ glycine + cholate in the intracellular. Glycocholate amidohydrolase (EC 3.5.1.24), no gene assigned.

Subsystem: Primary bile acid biosynthesis